Th2_SpecificModel_matlab (HelikarLab/COMO): Glycerophospholipid metabolism (part 1 of 2)
Organism: Homo sapiens
101 reactions and 100 genes.

- Lysophosphatidic Acid + Linoleic Coenzyme A → CoA + Phosphatidate in the cytoplasm. 1-Acylglycerol-3-Phosphate O-Acyltransferase 1 (C18:2), no gene assigned. taken from RBC model
- Cytidine-5'-Triphosphate + H+ + Phosphatidate → Cytidine-5'-Diphosphate-Diacylglycerol + Diphosphate in the cytoplasm. Phosphatidate cytidylyltransferase (EC 2.7.7.41), encoded by CDS1 or CDS2. ER membrane - but on cytosolic surface NJ
- Cytidine-5'-Diphosphate-Diacylglycerol + Myo-Inositol ⇌ Cytidine 5'-Monophosphate + H+ + 1-Phosphatidyl-1D-Myo-Inositol in the cytoplasm. Phosphatidylinositol synthase (Homo sapiens) (EC 2.7.8.11), encoded by CDIPT. NJ - reversibility of enzyme found in lit by NCD
- Cholesterol + 1-Phosphatidyl-1D-Myo-Inositol + Phosphatidylcholine + Phosphatidylethanolamine + Phosphatidylserine + Sulfatide Galactocerebroside + Sphingomyelin → Myelin Sheath in the cytoplasm. Formation of Myelin Sheath, no gene assigned.
- H2O + 1-Phosphatidyl-1D-Myo-Inositol → R Total 2 Position + H+ + 1-Arachidonoylglycerophosphoinositol in the cytoplasm. Formation of 1-Arachidonoylglycerophosphoinositol by Phospholipase A2 (EC 3.1.1.4), encoded by PLA2G6 or PLA2G2A or PLA2G3 or PLA2G4A or PLA2G12A or PLA2G5 or PLA2G2F or PLA2G4B or PLA2G4E. Phosphatidylinositol hydrolysis by phospholipase A2 and C activities in human peripheral blood neutrophils.
- H2O + 1-Phosphatidyl-1D-Myo-Inositol → R Total 2 Position + H+ + 1-Palmitoylglycerophosphoinositol in the cytoplasm. Formation of 1-Palmitoylglycerophosphoinositol by Phospholipase A2 (EC 3.1.1.4), encoded by PLA2G6 or PLA2G2A or PLA2G3 or PLA2G4A or PLA2G12A or PLA2G5 or PLA2G2F or PLA2G4B or PLA2G4E. Phosphatidylinositol hydrolysis by phospholipase A2 and C activities in human peripheral blood neutrophils.
- ATP + 1-Phosphatidyl-1D-Myo-Inositol → ADP + H+ + 1-Phosphatidyl-1D-Myo-Inositol 4-Phosphate in the cytoplasm. Phosphatidylinositol 4-kinase (EC 2.7.1.67), encoded by PI4KB or PI4K2A or PI4KA.
- ATP + 1-Phosphatidyl-1D-Myo-Inositol 4-Phosphate → ADP + H+ + Phosphatidylinositol 4,5-Bisphosphate in the cytoplasm. Phosphatidylinositol 4-phosphate 5-kinase (EC 2.7.1.68), encoded by PIKFYVE or PIP4K2B or PIP4K2C or PIP5K1A or PIP5K1C or PIP5K1B or PIP4K2A. Notice that contrary to some standards in texts, KEGG, etc, the Rtotal group accounts for the whole fatty acyl CoA (so the CHO only accounts for the core backbone), manner in which Rtotal was produced accounts for O and H balances. Formation of the Rtotal group (rxn flux)accounted for mass balance for CoA NJ changed EC from 2.7.1.149 (pail5p) to 2.7.1.68 (pail4p) - NCD
- Cytidine-5'-Diphosphate-Diacylglycerol + Glycerol 3-Phosphate → Cytidine 5'-Monophosphate + H+ + Phosphatidyl Glycerol Phosphate in the cytoplasm. Phosphatidyl-CMP: glycerophosphate phosphatidyltransferase (EC 2.7.8.11), encoded by PGS1.
- H2O + Phosphatidyl Glycerol Phosphate → Phosphatidylglycerol + Orthophosphate in the cytoplasm. Phosphatidylglycerol phosphate phosphatase (homo sapiens) (EC 3.1.3.27), encoded by PTPMT1.
- Cytidine-5'-Triphosphate + H+ + Phosphatidate → Cytidine-5'-Diphosphate-Diacylglycerol + Diphosphate in the mitochondrion. Phosphatidate cytidylyltransferase (EC 2.7.7.41), encoded by CDS1 or CDS2. inner mitochondrial membrane NJ
- ATP + Diglyceride → ADP + H+ + Phosphatidate in the cytoplasm. Diacylglycerol phosphate kinase (homo sapiens) (EC 2.7.1.107), encoded by DGKI or DGKB or DGKZ or DGKH or DGKG or DGKD or DGKA or DGKE or DGKQ.
- ATP + Diglyceride → ADP + H+ + Phosphatidate in the nucleus. Diacylglycerol phosphate kinase (homo sapiens) (EC 2.7.1.107), encoded by DGKZ or DGKI.
- 1,2-Diacylglycerol-Chylomicron-Pool + H2O → Monoacylglycerol-Chylomicron-Pool + Fatty-Acid-Chylomicron-Pool in the extracellular. Triacylglycerol Lipase (EC 3.1.1.3), encoded by PNPLA4 or LIPE or PNPLA3 or LIPG or AADAC or DAGLA or DAGLB or PNLIPRP2 or LIPC or CEL or PNLIP or PNPLA2 or LIPF or PNLIPRP1 or PNLIPRP3.
- Phosphatidate-Ld-Pe-Pool + H2O → 1,2-Diacylglycerol-Ld-Pe-Pool + Orthophosphate in the cytoplasm. Phosphatidate Phosphatase (EC 3.1.3.4), encoded by PLPP1 or LPIN2 or PLPPR2 or PLPPR4 or PLPPR3 or LPIN3 or LPIN1 or PLPP2 or PLPP5 or PLPP3 or PLPP4.
- 1,2-Diacylglycerol-Ld-Pe-Pool + Cytidine-5'-Diphosphate-Ethanolamine → Cytidine 5'-Monophosphate + H+ + Phosphatidylethanolamine in the cytoplasm. Ethanolaminephosphotransferase (EC 2.7.8.1), encoded by CEPT1 or SELENOI.
- H2O + Phosphatidylethanolamine → R Total 2 Position + H+ + 1-Eicosatrienoylglycerophosphoethanolamine (Delta 11, 14, 17), Lpe (20:3) in the cytoplasm. Formation of 1-Eicosatrienoylglycerophosphoethanolamine (Delta 11, 14, 17), Lpe (20:3) by Phospholipase A2 (EC 3.1.1.4), encoded by PLA2G6 or PLA2G2A or PLA2G3 or PLA2G4A or PLA2G12A or PLA2G5 or PLA2G2F or PLA2G4B or PLA2G4E. Hydrolysis of phosphatidylethanolamine by human pancreatic phospholipase A2.
- H2O + Phosphatidylethanolamine → R Total 2 Position + H+ + 1-Docosatetraenoyglycerophosphoethanolamine (22:4, Delta 7, 10, 13, 16) in the cytoplasm. Formation of 1-Docosatetraenoyglycerophosphoethanolamine (22:4, Delta 7, 10, 13, 16) by Phospholipase A2 (EC 3.1.1.4), encoded by PLA2G6 or PLA2G2A or PLA2G3 or PLA2G4A or PLA2G12A or PLA2G5 or PLA2G2F or PLA2G4B or PLA2G4E. Hydrolysis of phosphatidylethanolamine by human pancreatic phospholipase A2.
- H2O + Phosphatidylethanolamine → R Total 2 Position + H+ + 1-Docosahexenoylglyceroethanolamine (Delta 4, 7, 10, 13, 16, 19), Lpe (22:6) in the cytoplasm. Formation of 1-Docosahexenoylglyceroethanolamine (Delta 4, 7, 10, 13, 16, 19), Lpe (22:6) by Phospholipase A2 (EC 3.1.1.4), encoded by PLA2G6 or PLA2G2A or PLA2G3 or PLA2G4A or PLA2G12A or PLA2G5 or PLA2G2F or PLA2G4B or PLA2G4E. Hydrolysis of phosphatidylethanolamine by human pancreatic phospholipase A2.
- H2O + Phosphatidylethanolamine → R Total 2 Position + H+ + 2-Linoleoylglycerophosphoethanolamine in the cytoplasm. Formation of 2-Linoleoylglycerophosphoethanolamine by Phospholipase A2 (EC 3.1.1.4), encoded by PLA2G6 or PLA2G2A or PLA2G3 or PLA2G4A or PLA2G12A or PLA2G5 or PLA2G2F or PLA2G4B or PLA2G4E. Hydrolysis of phosphatidylethanolamine by human pancreatic phospholipase A2.
- H2O + Phosphatidylethanolamine → R Total 2 Position + H+ + 1-Arachidonoyl-Sn-Glycero-3-Phosphoethanolamine in the cytoplasm. Formation of 1-Arachidonoyl-Sn-Glycero-3-Phosphoethanolamine by Phospholipase A2 (EC 3.1.1.4), encoded by PLA2G6 or PLA2G2A or PLA2G3 or PLA2G4A or PLA2G12A or PLA2G5 or PLA2G2F or PLA2G4B or PLA2G4E. Hydrolysis of phosphatidylethanolamine by human pancreatic phospholipase A2.
- H2O + Phosphatidylethanolamine → R Total 2 Position + H+ + 1-Didecanoylglycerophosphoethanolamine (C12:0 Pe) in the cytoplasm. Formation of 1-Didecanoylglycerophosphoethanolamine (C12:0 Pe) by Phospholipase A2 (EC 3.1.1.4), encoded by PLA2G6 or PLA2G2A or PLA2G3 or PLA2G4A or PLA2G12A or PLA2G5 or PLA2G2F or PLA2G4B or PLA2G4E. Hydrolysis of phosphatidylethanolamine by human pancreatic phospholipase A2.
- H2O + Phosphatidylethanolamine → R Total 2 Position + H+ + 1-Tridecanoylglycerophosphoethanolamine (C13:0 Pe) in the cytoplasm. Formation of 1-Tridecanoylglycerophosphoethanolamine (C13:0 Pe) by Phospholipase A2 (EC 3.1.1.4), encoded by PLA2G6 or PLA2G2A or PLA2G3 or PLA2G4A or PLA2G12A or PLA2G5 or PLA2G2F or PLA2G4B or PLA2G4E. Hydrolysis of phosphatidylethanolamine by human pancreatic phospholipase A2.
- H2O + Phosphatidylethanolamine → R Total 2 Position + H+ + 1-Myristoylglycerophosphoethanolamine (C14:0 Pe) in the cytoplasm. Formation of 1-Myristoylglycerophosphoethanolamine (C14:0 Pe) by Phospholipase A2 (EC 3.1.1.4), encoded by PLA2G6 or PLA2G2A or PLA2G3 or PLA2G4A or PLA2G12A or PLA2G5 or PLA2G2F or PLA2G4B or PLA2G4E. Hydrolysis of phosphatidylethanolamine by human pancreatic phospholipase A2.
- H2O + Phosphatidylethanolamine → R Total 2 Position + H+ + 1-Pentadecanoylglycerophosphoethanolamine (C15:0 Pe) in the cytoplasm. Formation of 1-Pentadecanoylglycerophosphoethanolamine (C15:0 Pe) by Phospholipase A2 (EC 3.1.1.4), encoded by PLA2G6 or PLA2G2A or PLA2G3 or PLA2G4A or PLA2G12A or PLA2G5 or PLA2G2F or PLA2G4B or PLA2G4E. Hydrolysis of phosphatidylethanolamine by human pancreatic phospholipase A2.
- H2O + Phosphatidylethanolamine → R Total 2 Position + H+ + 1-Hexadecenoylglycerophosphoethanolamine (C16:1 Pe, Delta 9) in the cytoplasm. Formation of 1-Hexadecenoylglycerophosphoethanolamine (C16:1 Pe, Delta 9) by Phospholipase A2 (EC 3.1.1.4), encoded by PLA2G6 or PLA2G2A or PLA2G3 or PLA2G4A or PLA2G12A or PLA2G5 or PLA2G2F or PLA2G4B or PLA2G4E. Hydrolysis of phosphatidylethanolamine by human pancreatic phospholipase A2.
- H2O + Phosphatidylethanolamine → R Total 2 Position + H+ + 1-Heptadecanoylglycerophosphoethanolamine (C17:0 Pe) in the cytoplasm. Formation of 1-Heptadecanoylglycerophosphoethanolamine (C17:0 Pe) by Phospholipase A2 (EC 3.1.1.4), encoded by PLA2G6 or PLA2G2A or PLA2G3 or PLA2G4A or PLA2G12A or PLA2G5 or PLA2G2F or PLA2G4B or PLA2G4E. Hydrolysis of phosphatidylethanolamine by human pancreatic phospholipase A2.
- H2O + Phosphatidylethanolamine → R Total 2 Position + H+ + 1-Dihomo-Linolenoylglycerophosphoethanolamine (20:3, Delta 8, 11, 14) in the cytoplasm. Formation of 1-Dihomo-Linolenoylglycerophosphoethanolamine (20:3, Delta 8, 11, 14) by Phospholipase A2 (EC 3.1.1.4), encoded by PLA2G6 or PLA2G2A or PLA2G3 or PLA2G4A or PLA2G12A or PLA2G5 or PLA2G2F or PLA2G4B or PLA2G4E. Hydrolysis of phosphatidylethanolamine by human pancreatic phospholipase A2.
- H2O + Phosphatidylethanolamine → R Total 2 Position + H+ + 1-Linoleoylglycerophosphoethanolamine (Delta 9,12) in the cytoplasm. Formation of 1-Linoleoylglycerophosphoethanolamine (Delta 9, 12) by Phospholipase A2 (EC 3.1.1.4), encoded by PLA2G6 or PLA2G2A or PLA2G3 or PLA2G4A or PLA2G12A or PLA2G5 or PLA2G2F or PLA2G4B or PLA2G4E. Hydrolysis of phosphatidylethanolamine by human pancreatic phospholipase A2.
- H2O + Phosphatidylethanolamine → R Total 2 Position + H+ + 1-Oleoylglycerophosphoethanolamine (Delta 9) in the cytoplasm. Formation of 1-Oleoylglycerophosphoethanolamine (Delta 9) by Phospholipase A2 (EC 3.1.1.4), encoded by PLA2G6 or PLA2G2A or PLA2G3 or PLA2G4A or PLA2G12A or PLA2G5 or PLA2G2F or PLA2G4B or PLA2G4E. Hydrolysis of phosphatidylethanolamine by human pancreatic phospholipase A2.
- H2O + Phosphatidylethanolamine → R Total 2 Position + H+ + 1-Palmitoylglycerophosphoethanolamine in the cytoplasm. Formation of 1-Palmitoylglycerophosphoethanolamine by Phospholipase A2 (EC 3.1.1.4), encoded by PLA2G6 or PLA2G2A or PLA2G3 or PLA2G4A or PLA2G12A or PLA2G5 or PLA2G2F or PLA2G4B or PLA2G4E. Lysophopshatidyl-choline (LPC) is derived from polar surface phosphatidylcholine (PC) of lipoproteins or from cell membrane-derived PC as a result of phospholipase A2 (PLA2) [8,9]. There is also a phospholipase A1 (PLA1), which is able to cleave the sn-1 ester bond [10]. Appreciable amounts of LPC are either formed in plasma by endothelial lipase [10] or by lecithin-cholesterol acyltransferase (LCAT) secreted from the liver to catalyse the transfer of fatty acids, preferentially linoleate which is in sn-2 position of phosphatidylcholine, to free cholesterol in plasma for the formation of chole
- Phosphatidylethanolamine + L-Serine ⇌ Ethanolamine + Phosphatidylserine in the cytoplasm. Phosphatidylserine synthase homo sapiens (EC 2.7.8.8), encoded by PTDSS2. phosphatidylethanolamine version as substrate NJ
- ATP + Ethanolamine → ADP + Ethanolamine Phosphate + H+ in the cytoplasm. Ethanolamine kinase (EC 2.7.1.82), encoded by CHKA or ETNK1 or ETNK2 or CHKB.
- Cytidine-5'-Triphosphate + Ethanolamine Phosphate + H+ → Cytidine-5'-Diphosphate-Ethanolamine + Diphosphate in the cytoplasm. Phosphoethanolamine cytidyltransferase (EC 2.7.7.14), encoded by PCYT2.
- Cytidine-5'-Diphosphate-Ethanolamine + Diglyceride → Cytidine 5'-Monophosphate + H+ + Phosphatidylethanolamine in the cytoplasm. Ethanolamine phosphotransferase (EC 2.7.8.1), encoded by CEPT1.
- S-Adenosyl-L-Methionine + Ethanolamine Phosphate ⇌ N-Methylethanolaminium Phosphate + S-Adenosyl-L-Homocysteine + H+ in the cytoplasm. S-Adenosyl-L-methionine:ethanolamine-phosphate N-methyltransferase Glycerophospholipid metabolism EC:2.1.1.103, no gene assigned.
- Ethanolamine Phosphate + Hexadecanal → (2S,3R)-2-Azaniumyl-3-Hydroxyoctadecyl Phosphate in the cytoplasm. r0537 (EC 4.1.2.27), encoded by SGPL1.
- Ethanolamine → Acetaldehyde + Ammonium in the cytoplasm. HMR_0647 (EC 4.3.1.7), no gene assigned.
- H+ + Phosphatidylserine → CO2 + Phosphatidylethanolamine in the cytoplasm. Psdm Hsc (EC 3.2.1.18), no gene assigned. taken from adipocyte model
- Phosphatidylcholine + L-Serine ⇌ Choline + Phosphatidylserine in the cytoplasm. Phosphatidylserine synthase homo sapiens (EC 2.7.8.8), encoded by PTDSS1. phosphatidylcholine as substrate NJ
- ATP + Choline → ADP + Choline Phosphate + H+ in the cytoplasm. Choline kinase (EC 2.7.1.32), encoded by CHKB or CHKA.
- Choline Phosphate + Cytidine-5'-Triphosphate + H+ → Cytidine-5'-Diphosphatecholine + Diphosphate in the cytoplasm. Choline phosphate cytididyltransferase (EC 2.7.7.15), encoded by PCYT1A or PCYT1B.
- Cytidine-5'-Diphosphatecholine + Diglyceride → Cytidine 5'-Monophosphate + H+ + Phosphatidylcholine in the cytoplasm. Choline phosphotransferase (EC 2.7.8.11), encoded by CEPT1 or CHPT1.
- H2O + Phosphatidylcholine → Phosphatidate-Ld-Pc-Pool + Choline + H+ in the cytoplasm. Phospholipase D (EC 3.1.4.4), encoded by PLD1 or PLD3 or PLD2 or PLD4 or PLD6.
- Phosphatidate-Ld-Pc-Pool + H2O → 1,2-Diacylglycerol-Ld-Pc-Pool + Orthophosphate in the cytoplasm. Phosphatidate Phosphatase (EC 3.1.3.4), encoded by PLPP1 or LPIN2 or PLPPR2 or PLPPR4 or PLPPR3 or LPIN3 or LPIN1 or PLPP2 or PLPP5 or PLPP3 or PLPP4.
- 1,2-Diacylglycerol-Ld-Pc-Pool + Cytidine-5'-Diphosphatecholine → Cytidine 5'-Monophosphate + H+ + Phosphatidylcholine in the cytoplasm. Diacylglycerol Cholinephosphotransferase (EC 2.7.8.2), encoded by CHPT1 or CEPT1.
- H2O + Phosphatidylcholine → R Total 2 Position + H+ + 2-Linoleoylglycerophosphocholine in the cytoplasm. Formation of 2-Linoleoylglycerophosphocholine by Phospholipase A2 (EC 3.1.1.4), encoded by PLA2G6 or PLA2G2A or PLA2G3 or PLA2G4A or PLA2G12A or PLA2G5 or PLA2G2F or PLA2G4B or PLA2G4E. Lysophopshatidyl-choline (LPC) is derived from polar surface phosphatidylcholine (PC) of lipoproteins or from cell membrane-derived PC as a result of phospholipase A2 (PLA2) [8,9]. There is also a phospholipase A1 (PLA1), which is able to cleave the sn-1 ester bond [10]. Appreciable amounts of LPC are either formed in plasma by endothelial lipase [10] or by lecithin-cholesterol acyltransferase (LCAT) secreted from the liver to catalyse the transfer of fatty acids, preferentially linoleate which is in sn-2 position of phosphatidylcholine, to free cholesterol in plasma for the formation of chole
- H2O + Phosphatidylcholine → R Total 2 Position + H+ + 2-Oleoylglycerophosphocholine in the cytoplasm. Formation of 2-Oleoylglycerophosphocholine by Phospholipase A2 (EC 3.1.1.4), encoded by PLA2G6 or PLA2G2A or PLA2G3 or PLA2G4A or PLA2G12A or PLA2G5 or PLA2G2F or PLA2G4B or PLA2G4E. Lysophopshatidyl-choline (LPC) is derived from polar surface phosphatidylcholine (PC) of lipoproteins or from cell membrane-derived PC as a result of phospholipase A2 (PLA2) [8,9]. There is also a phospholipase A1 (PLA1), which is able to cleave the sn-1 ester bond [10]. Appreciable amounts of LPC are either formed in plasma by endothelial lipase [10] or by lecithin-cholesterol acyltransferase (LCAT) secreted from the liver to catalyse the transfer of fatty acids, preferentially linoleate which is in sn-2 position of phosphatidylcholine, to free cholesterol in plasma for the formation of chole
- H2O + Phosphatidylcholine → R Total 2 Position + H+ + 2-Palmitoylglycerophosphocholine in the cytoplasm. Formation of 2-Palmitoylglycerophosphocholine by Phospholipase A2 (EC 3.1.1.4), encoded by PLA2G6 or PLA2G2A or PLA2G3 or PLA2G4A or PLA2G12A or PLA2G5 or PLA2G2F or PLA2G4B or PLA2G4E. Lysophopshatidyl-choline (LPC) is derived from polar surface phosphatidylcholine (PC) of lipoproteins or from cell membrane-derived PC as a result of phospholipase A2 (PLA2) [8,9]. There is also a phospholipase A1 (PLA1), which is able to cleave the sn-1 ester bond [10]. Appreciable amounts of LPC are either formed in plasma by endothelial lipase [10] or by lecithin-cholesterol acyltransferase (LCAT) secreted from the liver to catalyse the transfer of fatty acids, preferentially linoleate which is in sn-2 position of phosphatidylcholine, to free cholesterol in plasma for the formation of chole
- H2O + Phosphatidylcholine → R Total 2 Position + H+ + 2-Stearoylglycerophosphocholine in the cytoplasm. Formation of 2-Stearoylglycerophosphocholine by Phospholipase A2 (EC 3.1.1.4), encoded by PLA2G6 or PLA2G2A or PLA2G3 or PLA2G4A or PLA2G12A or PLA2G5 or PLA2G2F or PLA2G4B or PLA2G4E. Lysophopshatidyl-choline (LPC) is derived from polar surface phosphatidylcholine (PC) of lipoproteins or from cell membrane-derived PC as a result of phospholipase A2 (PLA2) [8,9]. There is also a phospholipase A1 (PLA1), which is able to cleave the sn-1 ester bond [10]. Appreciable amounts of LPC are either formed in plasma by endothelial lipase [10] or by lecithin-cholesterol acyltransferase (LCAT) secreted from the liver to catalyse the transfer of fatty acids, preferentially linoleate which is in sn-2 position of phosphatidylcholine, to free cholesterol in plasma for the formation of chole
- H2O + Phosphatidylcholine → R Total 2 Position + H+ + 1-Arachidonoyl-Glycero-3-Phosphocholine in the cytoplasm. Formation of 1-Arachidonoyl-Glycero-3-Phosphocholine by Phospholipase A2 (EC 3.1.1.4), encoded by PLA2G6 or PLA2G2A or PLA2G3 or PLA2G4A or PLA2G12A or PLA2G5 or PLA2G2F or PLA2G4B or PLA2G4E. Lysophopshatidyl-choline (LPC) is derived from polar surface phosphatidylcholine (PC) of lipoproteins or from cell membrane-derived PC as a result of phospholipase A2 (PLA2) [8,9]. There is also a phospholipase A1 (PLA1), which is able to cleave the sn-1 ester bond [10]. Appreciable amounts of LPC are either formed in plasma by endothelial lipase [10] or by lecithin-cholesterol acyltransferase (LCAT) secreted from the liver to catalyse the transfer of fatty acids, preferentially linoleate which is in sn-2 position of phosphatidylcholine, to free cholesterol in plasma for the formation of chole
- H2O + Phosphatidylcholine → R Total 2 Position + H+ + 1-Eicosadienoylglycerophosphocholine (Delta 11,14) in the cytoplasm. Formation of 1-Eicosadienoylglycerophosphocholine (Delta 11, 14) by Phospholipase A2 (EC 3.1.1.4), encoded by PLA2G6 or PLA2G2A or PLA2G3 or PLA2G4A or PLA2G12A or PLA2G5 or PLA2G2F or PLA2G4B or PLA2G4E. Lysophopshatidyl-choline (LPC) is derived from polar surface phosphatidylcholine (PC) of lipoproteins or from cell membrane-derived PC as a result of phospholipase A2 (PLA2) [8,9]. There is also a phospholipase A1 (PLA1), which is able to cleave the sn-1 ester bond [10]. Appreciable amounts of LPC are either formed in plasma by endothelial lipase [10] or by lecithin-cholesterol acyltransferase (LCAT) secreted from the liver to catalyse the transfer of fatty acids, preferentially linoleate which is in sn-2 position of phosphatidylcholine, to free cholesterol in plasma for the formation of chole
- H2O + Phosphatidylcholine → R Total 2 Position + H+ + 1-Eicosatrienoylglycerophosphocholine (Delta 11, 14, 17) in the cytoplasm. Formation of 1-Eicosatrienoylglycerophosphocholine (Delta 11, 14, 17) by Phospholipase A2 (EC 3.1.1.4), encoded by PLA2G6 or PLA2G2A or PLA2G3 or PLA2G4A or PLA2G12A or PLA2G5 or PLA2G2F or PLA2G4B or PLA2G4E. Lysophopshatidyl-choline (LPC) is derived from polar surface phosphatidylcholine (PC) of lipoproteins or from cell membrane-derived PC as a result of phospholipase A2 (PLA2) [8,9]. There is also a phospholipase A1 (PLA1), which is able to cleave the sn-1 ester bond [10]. Appreciable amounts of LPC are either formed in plasma by endothelial lipase [10] or by lecithin-cholesterol acyltransferase (LCAT) secreted from the liver to catalyse the transfer of fatty acids, preferentially linoleate which is in sn-2 position of phosphatidylcholine, to free cholesterol in plasma for the formation of chole
- H2O + Phosphatidylcholine → R Total 2 Position + H+ + 1-Docosahexaenoylglycerophosphocholine in the cytoplasm. Formation of 1-Docosahexaenoylglycerophosphocholine by Phospholipase A2 (EC 3.1.1.4), encoded by PLA2G6 or PLA2G2A or PLA2G3 or PLA2G4A or PLA2G12A or PLA2G5 or PLA2G2F or PLA2G4B or PLA2G4E. Lysophopshatidyl-choline (LPC) is derived from polar surface phosphatidylcholine (PC) of lipoproteins or from cell membrane-derived PC as a result of phospholipase A2 (PLA2) [8,9]. There is also a phospholipase A1 (PLA1), which is able to cleave the sn-1 ester bond [10]. Appreciable amounts of LPC are either formed in plasma by endothelial lipase [10] or by lecithin-cholesterol acyltransferase (LCAT) secreted from the liver to catalyse the transfer of fatty acids, preferentially linoleate which is in sn-2 position of phosphatidylcholine, to free cholesterol in plasma for the formation of chole
- H2O + Phosphatidylcholine → R Total 2 Position + H+ + 1-Heptadecanoylglycerophosphocholine in the cytoplasm. Formation of 1-Heptadecanoylglycerophosphocholine by Phospholipase A2 (EC 3.1.1.4), encoded by PLA2G6 or PLA2G2A or PLA2G3 or PLA2G4A or PLA2G12A or PLA2G5 or PLA2G2F or PLA2G4B or PLA2G4E. Lysophopshatidyl-choline (LPC) is derived from polar surface phosphatidylcholine (PC) of lipoproteins or from cell membrane-derived PC as a result of phospholipase A2 (PLA2) [8,9]. There is also a phospholipase A1 (PLA1), which is able to cleave the sn-1 ester bond [10]. Appreciable amounts of LPC are either formed in plasma by endothelial lipase [10] or by lecithin-cholesterol acyltransferase (LCAT) secreted from the liver to catalyse the transfer of fatty acids, preferentially linoleate which is in sn-2 position of phosphatidylcholine, to free cholesterol in plasma for the formation of chole
- H2O + Phosphatidylcholine → R Total 2 Position + H+ + 1-Linoleoylglycerophosphocholine (Delta 9,12) in the cytoplasm. Formation of 1-Linoleoylglycerophosphocholine (Delta 9, 12) by Phospholipase A2 (EC 3.1.1.4), encoded by PLA2G6 or PLA2G2A or PLA2G3 or PLA2G4A or PLA2G12A or PLA2G5 or PLA2G2F or PLA2G4B or PLA2G4E. Lysophopshatidyl-choline (LPC) is derived from polar surface phosphatidylcholine (PC) of lipoproteins or from cell membrane-derived PC as a result of phospholipase A2 (PLA2) [8,9]. There is also a phospholipase A1 (PLA1), which is able to cleave the sn-1 ester bond [10]. Appreciable amounts of LPC are either formed in plasma by endothelial lipase [10] or by lecithin-cholesterol acyltransferase (LCAT) secreted from the liver to catalyse the transfer of fatty acids, preferentially linoleate which is in sn-2 position of phosphatidylcholine, to free cholesterol in plasma for the formation of chole
- H2O + Phosphatidylcholine → R Total 2 Position + H+ + 1-Myristoylglycerophosphocholine in the cytoplasm. Formation of 1-Myristoylglycerophosphocholine by Phospholipase A2 (EC 3.1.1.4), encoded by PLA2G6 or PLA2G2A or PLA2G3 or PLA2G4A or PLA2G12A or PLA2G5 or PLA2G2F or PLA2G4B or PLA2G4E. Lysophopshatidyl-choline (LPC) is derived from polar surface phosphatidylcholine (PC) of lipoproteins or from cell membrane-derived PC as a result of phospholipase A2 (PLA2) [8,9]. There is also a phospholipase A1 (PLA1), which is able to cleave the sn-1 ester bond [10]. Appreciable amounts of LPC are either formed in plasma by endothelial lipase [10] or by lecithin-cholesterol acyltransferase (LCAT) secreted from the liver to catalyse the transfer of fatty acids, preferentially linoleate which is in sn-2 position of phosphatidylcholine, to free cholesterol in plasma for the formation of chole
- H2O + Phosphatidylcholine → R Total 2 Position + H+ + 1-Pentadecanoylglycerophosphocholine, Sn1-Lpc (15:0) in the cytoplasm. Formation of 1-Pentadecanoylglycerophosphocholine, Sn1-Lpc (15:0) by Phospholipase A2 (EC 3.1.1.4), encoded by PLA2G6 or PLA2G2A or PLA2G3 or PLA2G4A or PLA2G12A or PLA2G5 or PLA2G2F or PLA2G4B or PLA2G4E. Lysophopshatidyl-choline (LPC) is derived from polar surface phosphatidylcholine (PC) of lipoproteins or from cell membrane-derived PC as a result of phospholipase A2 (PLA2) [8,9]. There is also a phospholipase A1 (PLA1), which is able to cleave the sn-1 ester bond [10]. Appreciable amounts of LPC are either formed in plasma by endothelial lipase [10] or by lecithin-cholesterol acyltransferase (LCAT) secreted from the liver to catalyse the transfer of fatty acids, preferentially linoleate which is in sn-2 position of phosphatidylcholine, to free cholesterol in plasma for the formation of chole